Vitamins and Cofactor Biosynthesis in an organism or community that the file does not name
Subsystem of SRR9274769.asm1 (Gibbons-Lab/2021_microbiome_course_data), a genome-scale metabolic model of an organism or community that the file does not name. It holds 6 reactions and 2 genes.
The model file names no subsystems; reactions are grouped by the subsystem or pathway that their identifiers have in BiGG, VMH, KEGG or MetaCyc, so a group may be only a fragment of its pathway.

1. Hydroxymethylpyrimidine kinase (CTP) (HMPK2)
   4-Amino-5-hydroxymethyl-2-methylpyrimidine + CTP -> 4-Amino-2-methyl-5-phosphomethylpyrimidine + CDP + H+  (cytosol)
   Genes: k141_24_44

2. Hydroxymethylpyrimidine kinase (UTP) (HMPK3)
   4-Amino-5-hydroxymethyl-2-methylpyrimidine + UTP -> 4-Amino-2-methyl-5-phosphomethylpyrimidine + H+ + UDP  (cytosol)
   Genes: k141_24_44

3. Hydroxymethylpyrimidine kinase (GTP) (HMPK4)
   4-Amino-5-hydroxymethyl-2-methylpyrimidine + GTP -> 4-Amino-2-methyl-5-phosphomethylpyrimidine + GDP + H+  (cytosol)
   Genes: k141_24_44

4. Phosphopantothenate-cysteine ligase (PPNCL), EC 6.3.2.5
   D-4'-Phosphopantothenate + CTP + L-Cysteine -> N-((R)-4-Phosphopantothenoyl)-L-cysteine + CDP + H+ + Phosphate  (cytosol)
   Genes: k141_19_89

5. 5-hydroxybenzimidazole synthase (5HBZIDS2)
   5-amino-1-(5-phospho-D-ribosyl)imidazole -> 5-hydroxybenzimidazole + Formate + Ammonium + Phosphate  (cytosol)

6. 5-hydroxybenzimidazole methyltransferase (5HBZIDMT)
   5-hydroxybenzimidazole + 2 S-Adenosyl-L-methionine + Nicotinamide adenine dinucleotide phosphate - reduced -> 2 S-Adenosyl-L-homocysteine + 5,6-Dimethylbenzimidazole + H2O + H+ + Nicotinamide adenine dinucleotide phosphate  (cytosol)